# Adenine and Adenosine Salvage III (PW548226)

Organism: Escherichia coli SE15
Category: Metabolic
Propagated by homology from PW002072

## Description
Adenosine is first incorporated into the cytosol through either a nupG or a nupC transporter. Once in the cytosol, adenosine is degraded into adenine by reacting with a water and a adenosine nucleosidase, releasing a D-ribofuranose and a adenine. The adenine then reacts with a PRPP through a adenine phosphoribosyltransferase resulting in the release of a pyrophosphate and an AMP . The AMP in turn reacts with a water molecule through a AMP nucleosidase resulting in the release of a D-ribofuranose 5-phosphate and a adenine.